Lactobacillus graminis DSM 20719 (Tjmoutinho/Lactobacillus), a genome-scale metabolic model of Latilactobacillus graminis DSM 20719: subsystems with one or two reactions
The model file names no subsystems; reactions are grouped by the subsystem or pathway that their identifiers have in BiGG, VMH, KEGG or MetaCyc, so a group may be only a fragment of its pathway.

1. sn-glycerol 3-phosphate:ubiquinone-8 oxidoreductase, EC 1.1.5.3, 1.1.99.5
   Glycerol-3-phosphate + Ubiquinone-8 => Glycerone-phosphate + Ubiquinol-8  (cytosol)
   Genes: 1423752_._3_._peg_._1248
2. anaerobic glycerol-3-phosphate dehydrogenase, EC 1.1.5.3, 1.1.99.5
   Glycerol-3-phosphate + 2-Demethylmenaquinone 8 => Glycerone-phosphate + 2-Demethylmenaquinol 8  (cytosol)
   Genes: 1423752_._3_._peg_._1248
Subsystem: glycerol-3-phosphate to cytochrome bo oxidase electron transfer

1. diphosphate phosphohydrolase, EC 3.6.1.1
   H2O + PPi => 2 Phosphate + H+  (cytosol)
   Genes: 1423752_._3_._peg_._1151
Subsystem: (aminomethyl)phosphonate degradation

1. D-erythrose 4-phosphate:NAD+ oxidoreductase, EC 1.2.1.72
   H2O + NAD + D-Erythrose4-phosphate => NADH + 2 H+ + 4-Phosphoerythronate  (cytosol)
   Genes: 1423752_._3_._peg_._1210
2. Pyridoxal 5-phosphate synthase
   L-Glutamine + Glyceraldehyde3-phosphate + D-Ribulose5-phosphate => 3 H2O + Phosphate + Pyridoxal phosphate + L-Glutamate + H+  (cytosol)
Subsystem: Vitamin B6 metabolism

1. N-Acetyl-beta-alanine amidohydrolase, EC 3.5.1.21
   H2O + N-Acetyl-beta-alanine <=> Acetate + beta-Alanine  (cytosol)
   Genes: 1423752_._3_._peg_._1554
Subsystem: beta-Alanine metabolism

1. CTP:ethanolamine-phosphate cytidylyltransferase, EC 2.7.7.14
   CTP + Ciliatine <=> PPi + H+ + CMPciliatine  (cytosol)
   Genes: 1423752_._3_._peg_._1730
Subsystem: Phosphonate and phosphinate metabolism

1. ATP:shikimate 3-phosphotransferase, EC 2.7.1.71
   ATP + Shikimate <=> ADP + H+ + 3-phosphoshikimate  (cytosol)
   Genes: 1423752_._3_._peg_._898
2. Shikimate:NADP+ 3-oxidoreductase, EC 1.1.1.25, 1.1.1.282
   NADP + Shikimate <=> NADPH + H+ + 3-Dehydroshikimate  (cytosol)
   Genes: 1423752_._3_._peg_._899
Subsystem: Phenylalanine, tyrosine and tryptophan biosynthesis

1. galactarate hydro-lyase (5-dehydro-4-deoxy-D-glucarate-forming), EC 4.2.1.42
   D-Mucic acid => H2O + 5-Dehydro-4-deoxy-D-glucarate  (cytosol)
   Genes: 1423752_._3_._peg_._1567
2. rxn07493, EC 2.7.7.-, 2.7.7.69
   Phosphate + H+ + GDP-L-galactose <=> GDP + L-Galactose 1-phosphate  (cytosol)
   Genes: 1423752_._3_._peg_._1189
Subsystem: Ascorbate and aldarate metabolism

1. ATP:acetate phosphotransferase, EC 2.7.2.1, 2.7.2.15
   ATP + Acetate <=> ADP + Acetylphosphate  (cytosol)
   Genes: 1423752_._3_._peg_._1830 or 1423752_._3_._peg_._276 or 1423752_._3_._peg_._678 or 1423752_._3_._peg_._83
2. acetyl-CoA:phosphate acetyltransferase, EC 2.3.1.8
   Phosphate + Acetyl-CoA <=> CoA + Acetylphosphate  (cytosol)
   Genes: 1423752_._3_._peg_._1773
Subsystem: Taurine and hypotaurine metabolism

1. 1D-myo-Inositol 1-phosphate phosphohydrolase, EC 3.1.3.25
   H2O + Inositol 1-phosphate => Phosphate + L-Inositol  (cytosol)
   Genes: 1423752_._3_._peg_._1432 or 1423752_._3_._peg_._675
2. 1D-myo-Inositol 4-phosphate phosphohydrolase, EC 3.1.3.25
   H2O + Inositol 4-phosphate => Phosphate + L-Inositol  (cytosol)
   Genes: 1423752_._3_._peg_._1432 or 1423752_._3_._peg_._675
Subsystem: Inositol phosphate metabolism

1. N-(D-1-carboxyethyl)-beta-alanine:NAD+ oxidoreductase (beta-alanine-forming), EC 1.5.1.26
   H2O + NAD + beta-Alanopine <=> NADH + Pyruvate + H+ + beta-Alanine  (cytosol)
   Genes: 1423752_._3_._peg_._1185
Subsystem: pyruvate fermentation to opines

1. acetaldehyde:NAD+ oxidoreductase (CoA-acetylating), EC 1.2.1.10
   NAD + CoA + Acetaldehyde <=> NADH + Acetyl-CoA + H+  (cytosol)
   Genes: 1423752_._3_._peg_._564
Subsystem: Phenylalanine metabolism

1. Acetyl-CoA:acetyl-CoA C-acetyltransferase, EC 2.3.1.9
   2 Acetyl-CoA <=> CoA + Acetoacetyl-CoA  (cytosol)
   Genes: 1423752_._3_._peg_._1650 or 1423752_._3_._peg_._1650
2. primary_alcohol:NAD+ oxidoreductase, EC 1.1.1.1, 1.1.1.71
   NAD + 1-Alcohol <=> NADH + H+ + RCHO  (cytosol)
   Genes: 1423752_._3_._peg_._564 or 1423752_._3_._peg_._669 or 1423752_._3_._peg_._872
Subsystem: Fatty Acid Degradation

1. rxn07312, EC 2.1.1.41
   S-Adenosyl-L-methionine + Cycloartenol <=> S-Adenosyl-homocysteine + H+ + 24-Methylenecycloartanol  (cytosol)
   Genes: 1423752_._3_._peg_._1186
2. S-Adenosyl-L-methionine:zymosterol C-methyltransferase, EC 2.1.1.41
   S-Adenosyl-L-methionine + Zymosterol <=> S-Adenosyl-homocysteine + H+ + Fecosterol  (cytosol)
   Genes: 1423752_._3_._peg_._1186
Subsystem: Steroid biosynthesis

1. [Acyl-carrier-protein] acetyltransferase
   CoA + H+ + hexadecanoyl-acp <=> Palmitoyl-CoA + ACP  (cytosol)
   Genes: 1423752_._3_._peg_._1183
2. Malonyl-CoA:[acyl-carrier-protein] S-malonyltransferase, EC 2.3.1.39, 2.3.1.85, 2.3.1.86
   H+ + Malonyl-CoA + ACP <=> CoA + Malonyl-acyl-carrierprotein-  (cytosol)
   Genes: 1423752_._3_._peg_._1183
Subsystem: Fatty acid biosynthesis

1. sucrose:sucrose 1'-beta-D-fructosyltransferase, EC 2.4.1.99
   2 Sucrose <=> D-Glucose + 1F-beta-D-Fructosylsucrose  (cytosol)
   Genes: 1423752_._3_._peg_._1573
Subsystem: fructan biosynthesis

1. glycerol transport in/out via diffusion reversible
   Glycerol [cytosol] <=> Glycerol [extracellular]
   Genes: 1423752_._3_._peg_._1060 or 1423752_._3_._peg_._1249 or 1423752_._3_._peg_._1456
Subsystem: glycerol degradation I

1. ATP:3'-dephospho-CoA 5-triphosphoribosyltransferase, EC 2.4.2.52, 2.7.8.25
   ATP + Dephospho-CoA <=> Adenine + 2'-(5''-triphosphoribosyl)-3'-dephospho-CoA  (cytosol)
   Genes: 1423752_._3_._peg_._1025
Subsystem: citrate lyase activation

1. Acylneuraminyl hydrolase, EC 3.2.1.18
   Neu5Ac + Cerebroside <=> H2O + GM4  (cytosol)
   Genes: 1423752_._3_._peg_._1059
Subsystem: Sphingolipid metabolism

1. rxn03762, EC 2.5.1.66
   L-Arginine + Glyceraldehyde3-phosphate <=> Phosphate + H+ + L-N2-(2-Carboxyethyl)arginine  (cytosol)
   Genes: 1423752_._3_._peg_._1015 or 1423752_._3_._peg_._212
Subsystem: Clavulanic acid biosynthesis

1. Sedoheptulose 1,7-bisphosphate D-glyceraldehyde-3-phosphate-lyase, EC 4.1.2.-, 4.1.2.13
   Sedoheptulose 1,7-bisphosphate <=> Glycerone-phosphate + D-Erythrose4-phosphate  (cytosol)
   Genes: 1423752_._3_._peg_._1612
2. D-fructose-6-phosphate D-erythrose-4-phosphate-lyase (adding phosphate; acetyl-phosphate-forming), EC 4.1.2.22
   Phosphate + D-fructose-6-phosphate => H2O + Acetylphosphate + D-Erythrose4-phosphate  (cytosol)
   Genes: 1423752_._3_._peg_._511
Subsystem: Carbon fixation in photosynthetic organisms

1. acetyl-CoA:acetoacetyl-CoA C-acetyltransferase (thioester-hydrolysing, carboxymethyl-forming), EC 2.3.3.10, 4.1.3.5
   H2O + Acetyl-CoA + Acetoacetyl-CoA => CoA + H+ + HMG-CoA  (cytosol)
   Genes: 1423752_._3_._peg_._1652
Subsystem: Synthesis and degradation of ketone bodies

1. rxn07261, EC 2.7.8.1
   CMP + 2 H+ + Plasmenylethanolamine <=> CDPethanolamine + 1-Alkenyl-2-acylglycerol  (cytosol)
   Genes: 1423752_._3_._peg_._1333
2. CDPethanolamine:1-alkyl-2-acylglycerol ethanolaminephosphotransferase, EC 2.7.8.1
   CDPethanolamine + 1-Alkyl-2-acylglycerol <=> CMP + 2 H+ + 1-Alkyl-2-acylglycerophosphoethanolamine  (cytosol)
   Genes: 1423752_._3_._peg_._1333
Subsystem: Ether lipid metabolism

1. ATP:lipoate adenylyltransferase, EC 2.7.7.63
   ATP + Lipoate <=> PPi + Lipoyl-AMP  (cytosol)
   Genes: 1423752_._3_._peg_._865
Subsystem: Lipoic acid metabolism

1. UDP galactose:undecaprenyl-phosphate galactose phosphotransferase, EC 2.7.8.6
   UDP-galactose + Undecaprenylphosphate <=> UMP + alpha-D-Galactosyl-diphosphoundecaprenol  (cytosol)
   Genes: 1423752_._3_._peg_._1628
Subsystem: succinoglycan biosynthesis

1. selenophosphate:L-seryl-tRNASec selenium transferase, EC 2.9.1.1
   H+ + Selenophosphate + L-Seryl-tRNA(Sec) <=> Phosphate + L-Selenocysteinyl-tRNA(Sec)  (cytosol)
   Genes: 1423752_._3_._peg_._1711
Subsystem: Selenocompound metabolism

1. Superoxide:superoxide oxidoreductase, EC 1.15.1.1
   2 H+ + 2 O2- => O2 + H2O2  (cytosol)
   Genes: 1423752_._3_._peg_._897
Subsystem: superoxide radicals degradation

1. GTP 7,8-8,9-dihydrolase, EC 3.5.4.16
   H2O + GTP => Formate + H+ + 7,8-Dihydroneopterin 3'-triphosphate  (cytosol)
   Genes: 1423752_._3_._peg_._101 or 1423752_._3_._peg_._278
2. 1,4-dihydroxy-2-naphthoate octaprenyltransferase, EC 2.5.1.74
   1-4-Dihydroxy-2-naphthoate + Farnesylfarnesylgeraniol => CO2 + PPi + 2-Demethylmenaquinol 8  (cytosol)
Subsystem: superpathway of chorismate metabolism

1. 6-Amino-2-oxohexanoate cyclation
   2-Oxo-6-aminocaproate => H2O + H+ + delta1-Piperideine-2-carboxylate  (cytosol)
2. N2-(D-1-carboxylethyl)-L-lysine:NADP+ oxidoreductase (L-lysine-forming), EC 1.5.1.16
   H2O + NADP + Lysopine <=> NADPH + Pyruvate + L-Lysine + H+  (cytosol)
   Genes: 1423752_._3_._peg_._1552
Subsystem: Lysine degradation

1. trans-3-Chloro-2-propene-1-ol:NAD+ oxidoreductase, EC 1.1.1.1
   NAD + trans-3-Chloro-2-propene-1-ol <=> NADH + H+ + 3-Chloroallyl aldehyde  (cytosol)
   Genes: 1423752_._3_._peg_._564 or 1423752_._3_._peg_._669 or 1423752_._3_._peg_._872
2. cis-3-Chloro-2-propene-1-ol:NAD+ oxidoreductase, EC 1.1.1.1
   NAD + cis-3-Chloro-2-propene-1-ol <=> NADH + H+ + cis-3-Chloroallyl aldehyde  (cytosol)
   Genes: 1423752_._3_._peg_._564 or 1423752_._3_._peg_._669 or 1423752_._3_._peg_._872
Subsystem: Chloroalkane and chloroalkene degradation

1. S-Adenosyl-L-methionine:5,7,4'-trihydroxyflavone 4'-O-methyltransferase, EC 2.1.1.75
   S-Adenosyl-L-methionine + Apigenin <=> S-Adenosyl-homocysteine + H+ + Acacetin  (cytosol)
   Genes: 1423752_._3_._peg_._769
Subsystem: Flavone and flavonol biosynthesis

1. (R)-Acetoin racemase, EC 5.1.2.4
   ACTN <=> (S)-Acetoin  (cytosol)
   Genes: 1423752_._3_._peg_._1277
Subsystem: Butanoate metabolism

1. Farnesyl diphosphate:Isopentenyl diphosphate farnesyl cistransferase, EC 2.5.1.-
   Isopentenyldiphosphate + Farnesyldiphosphate => PPi + H+ + trans,trans,cis-Geranylgeranyl diphosphate  (cytosol)
   Genes: 1423752_._3_._peg_._1123
Subsystem: rubber biosynthesis

1. nitrite:NADP+ oxidoreductase, EC 1.7.1.2, 1.7.1.3
   H2O + NADP + Nitrite <=> NADPH + H+ + Nitrate  (cytosol)
   Genes: 1423752_._3_._peg_._13 or 1423752_._3_._peg_._14
Subsystem: Nitrogen metabolism

1. dimethylallyl-diphosphate:leachianone-G 2''-dimethylallyltransferase, EC 2.5.1.71
   DMAPP + Leachianone G <=> PPi + H+ + Sophoraflavanone G  (cytosol)
   Genes: 1423752_._3_._peg_._1790
Subsystem: sophoraflavanone G biosynthesis

1. (2-naphthyl)methanol:NAD+ oxidoreductase, EC 1.1.1.1
   NAD + (2-Naphthyl)methanol <=> NADH + H+ + 2-Naphthaldehyde  (cytosol)
   Genes: 1423752_._3_._peg_._564 or 1423752_._3_._peg_._669 or 1423752_._3_._peg_._872
2. 1-hydroxymethylnaphthalene:NAD+ oxidoreductase, EC 1.1.1.1
   NAD + 1-Naphthalenemethanol <=> NADH + H+ + 1-Naphthaldehyde  (cytosol)
   Genes: 1423752_._3_._peg_._564 or 1423752_._3_._peg_._669 or 1423752_._3_._peg_._872
Subsystem: Naphthalene degradation

1. Phosphoenolpyruvate:glycerone phosphotransferase, EC 2.7.1.121
   Phosphoenolpyruvate + Glycerone <=> Pyruvate + Glycerone-phosphate  (cytosol)
   Genes: 1423752_._3_._peg_._227 or 1423752_._3_._peg_._227 or 1423752_._3_._peg_._228 or 1423752_._3_._peg_._229
Subsystem: glycerol degradation V

1. rxn11040, EC 1.1.1.343, 1.1.1.44
   NAD + 6-Phospho-D-gluconate <=> NADH + CO2 + D-Ribulose5-phosphate  (cytosol)
   Genes: 1423752_._3_._peg_._1736 or 1423752_._3_._peg_._514
Subsystem: heterolactic fermentation

1. F(1)-ATPase, EC 3.6.3.14, 7.1.2.2
   ADP [cytosol] + Phosphate [cytosol] + 4 H+ [extracellular] <=> H2O [cytosol] + ATP [cytosol] + 3 H+ [cytosol]
   Genes: 1423752_._3_._peg_._1017 and 1423752_._3_._peg_._1018 and 1423752_._3_._peg_._1019 and 1423752_._3_._peg_._1020 and 1423752_._3_._peg_._1021
Subsystem: ATP biosynthesis

1. alanine racemase, EC 5.1.1.1
   L-Alanine <=> D-Alanine  (cytosol)
   Genes: 1423752_._3_._peg_._200 or 1423752_._3_._peg_._506
2. D-AlanineD-Alanine ligase (ADP-forming), EC 6.3.2.4
   ATP + 2 D-Alanine => ADP + Phosphate + H+ + Ala-Ala  (cytosol)
Subsystem: D-Alanine metabolism

1. CTP:3-deoxy-D-manno-octulosonate cytidylyltransferase, EC 2.7.7.38
   CTP + KDO => PPi + H+ + CMP-KDO  (cytosol)
   Genes: 1423752_._3_._peg_._1122
Subsystem: Lipopolysaccharide biosynthesis

1. D-lactate dehydrogenase, EC 1.1.-.-, 1.1.2.4, 1.1.5.-
   D-Lactate + Ubiquinone-8 => Pyruvate + Ubiquinol-8  (cytosol)
   Genes: 1423752_._3_._peg_._1106
Subsystem: superpathway of methylglyoxal degradation

1. dihydronicotinamide adenine dinucleotide-coenzyme Q reductase, EC 1.6.5.2, 1.6.5.3, 1.6.5.9
   NADH + H+ + Ubiquinone-8 => NAD + Ubiquinol-8  (cytosol)
   Genes: 1423752_._3_._peg_._302
Subsystem: aerobic respiration I (cytochrome c)

1. violaxanthin-neoxanthin isomerase (epoxide-opening), EC 5.3.99.9
   Violaxanthin <=> Neoxanthin  (cytosol)
   Genes: 1423752_._3_._peg_._337 or 1423752_._3_._peg_._91
2. violaxanthin-neoxanthin isomerase (epoxide-opening), EC 5.3.99.9
   9'-cis-Neoxanthin <=> 9-cis-Violaxanthin  (cytosol)
   Genes: 1423752_._3_._peg_._337 or 1423752_._3_._peg_._91
Subsystem: Carotenoid biosynthesis

1. (Z)-phenylacetaldehyde-oxime hydro-lyase, EC 4.99.1.7
   (Z)-Phenylacetaldehyde oxime <=> H2O + Benzyl cyanide  (cytosol)
   Genes: 1423752_._3_._peg_._200
Subsystem: Cyanoamino acid metabolism

1. geranylgeranyl-diphosphate:isopentenyl-diphosphate transtransferase, EC 2.5.1.81
   Isopentenyldiphosphate + Geranylgeranyl diphosphate => PPi + H+ + pendp  (cytosol)
   Genes: 1423752_._3_._peg_._290 or 1423752_._3_._peg_._289
Subsystem: ophiobolin F biosynthesis

1. Trichloroethanol:NAD+ oxidoreductase, EC 1.1.1.1
   NADH + H+ + Chloral hydrate <=> H2O + NAD + Trichloroethanol  (cytosol)
   Genes: 1423752_._3_._peg_._564 or 1423752_._3_._peg_._669 or 1423752_._3_._peg_._872
Subsystem: Metabolism of xenobiotics by cytochrome P450

1. ATP:glycerol 3-phosphotransferase, EC 2.7.1.30
   ATP + Glycerol <=> ADP + H+ + Glycerol-3-phosphate  (cytosol)
   Genes: 1423752_._3_._peg_._1247
2. Glycerol:NAD+ oxidoreductase, EC 1.1.1.-, 1.1.1.1, 1.1.1.21
   NAD + Glycerol <=> NADH + H+ + D-Glyceraldehyde  (cytosol)
   Genes: 1423752_._3_._peg_._564 or 1423752_._3_._peg_._669 or 1423752_._3_._peg_._872
Subsystem: Glycerolipid metabolism

1. CMP-N-acetylneuraminate:alpha-N-acetylneuraminyl-2,3-beta-D-galactoside alpha-2,8-N-acetylneuraminyltransferase, EC 2.4.99.8
   CMP-N-acetylneuraminate + GM3 <=> CMP + H+ + GD3  (cytosol)
   Genes: 1423752_._3_._peg_._1262
Subsystem: Glycosphingolipid biosynthesis - ganglio series

1. 4-Carboxymuconolactone carboxy-lyase, EC 4.1.1.44
   H+ + 4-Carboxymuconolactone => CO2 + 3-oxoadipate-enol-lactone  (cytosol)
   Genes: 1423752_._3_._peg_._403
2. 4-hydroxybenzoate,NADH:oxygen oxidoreductase (1-hydroxylating, decarboxylating), EC 1.14.13.64
   H2O + NAD + CO2 + Quinol => NADH + O2 + 2 H+ + 4-Hydroxybenzoate  (cytosol)
Subsystem: Benzoate degradation

1. 5'-deoxy-5-fluorocytidine aminohydrolase, EC 3.5.4.5
   H2O + H+ + 5'-Deoxy-5-fluorocytidine <=> NH3 + Doxifluridine  (cytosol)
   Genes: 1423752_._3_._peg_._1259
Subsystem: Drug metabolism - other enzymes

1. methyloxaloacetate carboxy-lyase (2-oxobutanoate-forming), EC 4.1.1.3
   CO2 + 2-Oxobutyrate <=> H+ + Methyloxaloacetate  (cytosol)
   Genes: 1423752_._3_._peg_._888
Subsystem: C5-Branched dibasic acid metabolism

1. 4-Hydroxyphenylpyruvate:oxygen oxidoreductase (decarboxylating), EC 1.2.3.13
   O2 + 2 p-hydroxyphenylpyruvate <=> 2 CO2 + 2 4-Hydroxyphenylacetate  (cytosol)
   Genes: 1423752_._3_._peg_._1071 or 1423752_._3_._peg_._407 or 1423752_._3_._peg_._664
2. 3,4-Dihydroxyphenylethyleneglycol:NAD+ oxidoreductase, EC 1.1.1.1
   NAD + 3,4-Dihydroxyphenylethyleneglycol <=> NADH + H+ + 3,4-Dihydroxymandelaldehyde  (cytosol)
   Genes: 1423752_._3_._peg_._564 or 1423752_._3_._peg_._669 or 1423752_._3_._peg_._872
Subsystem: Tyrosine metabolism

1. ATP:Sedoheptulose 7-phosphate 1-phosphotransferase, EC 2.7.1.11
   ATP + Sedoheptulose7-phosphate <=> ADP + H+ + Sedoheptulose 1,7-bisphosphate  (cytosol)
   Genes: 1423752_._3_._peg_._1386 or 1423752_._3_._peg_._648
Subsystem: sedoheptulose bisphosphate bypass

1. D-glucose-6-phosphate:NADP+ 1-oxidoreductase, EC 1.1.1.363, 1.1.1.49
   NADP + D-glucose-6-phosphate <=> NADPH + H+ + 6-phospho-D-glucono-1-5-lactone  (cytosol)
   Genes: 1423752_._3_._peg_._566
Subsystem: pentose phosphate pathway (oxidative branch) I

1. geranyl-diphosphate diphosphate-lyase [(3R)-linalool-forming], EC 4.2.3.26
   H2O + Geranyldiphosphate <=> PPi + H+ + Linalool  (cytosol)
   Genes: 1423752_._3_._peg_._1047
Subsystem: Monoterpenoid biosynthesis

1. propanal:NAD+ oxidoreductase (CoA-acylating), EC 1.2.1.-, 1.2.1.87
   NAD + CoA + Propanal <=> NADH + H+ + Propionyl-CoA  (cytosol)
   Genes: 1423752_._3_._peg_._680
Subsystem: Xylene degradation

1. (S)-3-methyl-2-oxopentanoate:NAD+ 2-oxidoreductase (CoA-methylbutanoylating), EC 1.2.1.-, 1.2.1.25
   NAD + CoA + 3MOP => NADH + CO2 + 2-Methylbutyryl-CoA  (cytosol)
Subsystem: L-isoleucine degradation I

1. UDP-N-acetyl-D-glucosamine:undecaprenyl-phosphate N-acetyl-D-glucosamine phosphotransferase, EC 2.7.8.33
   UDP-N-acetylglucosamine + Undecaprenylphosphate => UMP + Undecaprenyl diphospho N-acetyl-glucosamine  (cytosol)
Subsystem: enterobacterial common antigen biosynthesis

1. S-adenosyl-L-methionine:N,N-dimethylglycine N-methyltransferase, EC 2.1.1.-, 2.1.1.157, 2.1.1.161
   S-Adenosyl-homocysteine + H+ + BET => S-Adenosyl-L-methionine + Dimethylglycine  (cytosol)
2. S-adenosyl-L-methionine:sarcosine N-methyltransferase, EC 2.1.1.-, 2.1.1.156, 2.1.1.157
   S-Adenosyl-homocysteine + H+ + Dimethylglycine => S-Adenosyl-L-methionine + Sarcosine  (cytosol)
Subsystem: glycine betaine biosynthesis IV (from glycine)

1. 4-methyl-2-oxopentanoate:NAD+ oxidoreductase (CoA-mehtylpropanoylating), EC 1.2.1.25
   NAD + CoA + 4MOP => NADH + CO2 + Isovaleryl-CoA  (cytosol)
Subsystem: L-leucine degradation I

1. UDPglucose:D-glucose-6-phosphate 1-alpha-D-glucosyltransferase, EC 2.4.1.15
   UDP + Trehalose 6-phosphate => UDP-glucose + D-glucose-6-phosphate  (cytosol)
Subsystem: trehalose biosynthesis I

1. UDP-N-acetyl-D-mannosamine:N-acetyl-beta-D-glucosaminyldiphosphoundecaprenol beta-1,4-N-acetylmannosaminyltransferase, EC 2.4.1.187
   UDP-N-acetyl-D-mannosamine + Undecaprenyl diphospho N-acetyl-glucosamine => UDP + N-Acetyl-beta-D-mannosaminyl-1,4-N-acetyl-D- glucosaminyldiphosphoundecaprenol  (cytosol)
Subsystem: poly(ribitol phosphate) wall teichoic acid biosynthesis I (B. subtilis)